One subsystem of 1768.39 (emmamglass/ProbioticsAndWomensHealth), a genome-scale metabolic model of Mycobacterium kansasii: 4 reactions and 7 genes.
The model file names no subsystems; reactions are grouped by the subsystem or pathway that their identifiers have in BiGG, VMH, KEGG or MetaCyc, so a group may be only a fragment of its pathway.
The model names genes by KEGG entries, such as acy:Anacy_5651. These are probably homologs, not this organism's own genes.

- H+ + Acetoacetate → CO2 + Acetone in the cytosol. Acetoacetate Carboxy-Lyase (Acetone-Forming) (EC 4.1.1.4), encoded by acy:Anacy_5651.
- Acetoacetyl-CoA + H2O + Acetyl-CoA → HMG-CoA + CoA + H+ in the cytosol. Hydroxymethylglutaryl Coa Synthase, Mitochondrial (EC 2.3.3.10, 4.1.3.5), encoded by dgi:Desgi_0468 or amyy:YIM_21935.
- HMG-CoA → Acetyl-CoA + Acetoacetate in the cytosol. Hydroxymethylglutaryl Coenzyme A Lyase (EC 4.1.3.4), encoded by mkn:MKAN_22260.
- Acetoacetate + Succinyl-CoA ⇌ Succinate + Acetoacetyl-CoA in the cytosol. Succinyl-Coa:Acetoacetate Coa-Transferase (EC 2.8.3.5), encoded by bfv:C628_06315 or mkn:MKAN_05630 or mkn:MKAN_05640.

Subsystem: Synthesis and degradation of ketone bodies